LPlantarum (Anna-cell/mimeco): ribose phosphorylation
Organism: an organism or community that the file does not name
3 reactions and 3 genes.

1. ATP:D-ribose 5-phosphotransferase (rxn00772_c0), EC 2.7.1.15
   ATP + D-Ribose => H+ + ADP + ribose-5-phosphate  (cytosol)
   Genes: WP_003641546.1 or WP_013356083.1

2. Deoxyribokinase (rxn01987_c0), EC 2.7.1.15
   ATP + Thyminose => H+ + ADP + deoxyribose-5-phosphate  (cytosol)
   Genes: WP_003641546.1 or WP_013356083.1

3. D-ribose pyranase (rxn11775_c0), EC 5.4.99.62
   Ribose <=> beta-D-Ribofuranose  (cytosol)
   Genes: WP_003641603.1

Genes: WP_003641546.1, WP_013356083.1, WP_003641603.1